A KEGG organism pathway
Organism: Brucella canis Oliveri (Prokaryotes > Bacteria > Alphaproteobacteria > Brucella)
Genes are placed on KEGG's reference pathway by orthology. The organism may not use every step.

Reactions
* (2E)-5-Methylhexa-2,4-dienoyl-CoA => 3-Hydroxy-5-methylhex-4-enoyl-CoA. (2E)-5-Methylhexa-2,4-dienoyl-CoA + H2O <=> 3-Hydroxy-5-methylhex-4-enoyl-CoA (R08093, EC 4.2.1.17). Catalysed by enoyl-CoA hydratase: BCOUA_I2184, BCOUA_II0222, BCOUA_II1087; 3-hydroxyacyl-CoA dehydrogenase / enoyl-CoA hydratase / 3-hydroxybutyryl-CoA epimerase: fadB (BCOUA_II0793).
* 3-Hydroxy-5-methylhex-4-enoyl-CoA => 5-Methyl-3-oxo-4-hexenoyl-CoA. 3-Hydroxy-5-methylhex-4-enoyl-CoA + NAD+ <=> 5-Methyl-3-oxo-4-hexenoyl-CoA + NADH + H+ (R08094, EC 1.1.1.35). Catalysed by 3-hydroxyacyl-CoA dehydrogenase / enoyl-CoA hydratase / 3-hydroxybutyryl-CoA epimerase: fadB.
* cis-2-Methyl-5-isopropylhexa-2,5-dienoyl-CoA => 3-Hydroxy-2,6-dimethyl-5-methylene-heptanoyl-CoA. cis-2-Methyl-5-isopropylhexa-2,5-dienoyl-CoA + H2O <=> 3-Hydroxy-2,6-dimethyl-5-methylene-heptanoyl-CoA (R06411, EC 4.2.1.17). Catalysed by enoyl-CoA hydratase: BCOUA_I2184, BCOUA_II0222, BCOUA_II1087; 3-hydroxyacyl-CoA dehydrogenase / enoyl-CoA hydratase / 3-hydroxybutyryl-CoA epimerase: fadB.
* trans-2-Methyl-5-isopropylhexa-2,5-dienoyl-CoA => 3-Hydroxy-2,6-dimethyl-5-methylene-heptanoyl-CoA. trans-2-Methyl-5-isopropylhexa-2,5-dienoyl-CoA + H2O <=> 3-Hydroxy-2,6-dimethyl-5-methylene-heptanoyl-CoA (R06412, EC 4.2.1.17). Catalysed by enoyl-CoA hydratase: BCOUA_I2184, BCOUA_II0222, BCOUA_II1087; 3-hydroxyacyl-CoA dehydrogenase / enoyl-CoA hydratase / 3-hydroxybutyryl-CoA epimerase: fadB.

Name of this pathway: Pinene, camphor and geraniol degradation - Brucella canis Oliveri
KEGG pathway bol00907
Class: Metabolism > Metabolism of terpenoids and polyketides
